Vitamins and Cofactor Biosynthesis in an organism or community that the file does not name
Subsystem of ModelinRefCondition_hgbam_c (bgoli/cbmpy-dev), a genome-scale metabolic model of an organism or community that the file does not name. It holds 4 reactions.
The model file names no subsystems; reactions are grouped by the subsystem or pathway that their identifiers have in BiGG, VMH, KEGG or MetaCyc, so a group may be only a fragment of its pathway.

- NADH + 2 Cob(II)yrinate a,c diamide => H+ + NAD+ + 2 Cob(I)yrinate a,c diamide in the cytosol. cob(II)yrinic acid a,c-diamide reductase, no gene assigned.
- CTP + L-Cysteine + D-4'-Phosphopantothenate => H+ + Phosphate + CDP + N-((R)-4-Phosphopantothenoyl)-L-cysteine in the cytosol. phosphopantothenate-cysteine ligase (EC 6.3.2.5), no gene assigned.
- ATP + Adenosyl cobyrinate hexaamide, Adenosylcobyric acid + D-1-Aminopropan-2-ol O-phosphate => ADP + H+ + Adenosyl cobinamide phosphate + Phosphate in the cytosol. adenosylcobinamide-phosphate synthase (EC 6.3.1.10), no gene assigned.
- ATP + Adenosyl cobyrinate hexaamide, Adenosylcobyric acid + 1-Aminopropan-2-ol => ADP + H+ + Phosphate + Adenosyl cobinamide in the cytosol. adenosylcobinamide-phosphate synthase (EC 6.3.1.10), no gene assigned.